Biotin metabolism in Vibrio fluvialis PG41
Subsystem of AGORA 1.03 Vibrio fluvialis PG41, a genome-scale metabolic model of Vibrio fluvialis PG41. It holds 8 reactions and 9 genes.

1. 8-amino-7-oxononanoate synthase, EC 2.3.1.47
   L-alanine + proton + Pimeloyl-CoA ⇌ 8-Amino-7-oxononanoate + carbon dioxide + Coenzyme A  (cytosol)
   Genes: g.210314.CDS.2559 or g.210314.CDS.1943

2. adenosylmethionine-8-amino-7-oxononanoate transaminase, EC 2.6.1.62
   8-Amino-7-oxononanoate + S-Adenosyl-L-methionine ⇌ S-Adenosyl-4-methylthio-2-oxobutanoate + 7,8-Diaminononanoate  (cytosol)
   Genes: g.210314.CDS.2608

3. dethiobiotin synthase, EC 6.3.3.3
   ATP + carbon dioxide + 7,8-Diaminononanoate → ADP + Dethiobiotin + 3 proton + hydrogenphosphate  (cytosol)
   Genes: g.210314.CDS.2871

4. Biotin synthase, EC 2.8.1.6
   S-Adenosyl-L-methionine + Dethiobiotin + Sulfur → Biotin + 5-Deoxyadenosine + proton + L-methionine  (cytosol)
   Genes: g.210314.CDS.2697

5. Biotin sulfoxide reductase
   d-biotin d-sulfoxide + proton + Nicotinamide adenine dinucleotide - reduced → Biotin + Water + Nicotinamide adenine dinucleotide  (cytosol)
   Genes: g.210314.CDS.456

6. Biotin sulfoxide reductase, EC 1.-.-.-
   d-biotin d-sulfoxide + proton + Nicotinamide adenine dinucleotide phosphate - reduced → Biotin + Water + Nicotinamide adenine dinucleotide phosphate  (cytosol)
   Genes: g.210314.CDS.456

7. biotin-carboxyl-carrier-protein:carbon-dioxide ligase (ADP-forming)
   Holocarboxylase (biotin covalent bound to Lys residue of apoC) + ATP + Bicarbonate → ADP + Carboxybiotin-carboxyl-carrier protein + proton + hydrogenphosphate  (cytosol)
   Genes: (g.210314.CDS.4605) and (g.210314.CDS.4500)

8. Biotinidase (Biotin), EC 3.5.1.12
   Biocytin + Water → Biotin + L-lysinium(1+)  (cytosol)
   Genes: g.210314.CDS.1439